B_longum_NCC2705 (cumbof/muODE): formate assimilation into 5,10-methylenetetrahydrofolate
Organism: an organism or community that the file does not name
3 reactions and 2 genes.

1. Formate:tetrahydrofolate ligase (ADP-forming), EC 6.3.4.3
   ATP + Formate + Tetrahydrofolate -> ADP + Phosphate + 10-Formyltetrahydrofolate  (cytosol)
   Genes: NC_004307_2_1202
   KEGG R00943; MetaNetX MNXR99672

2. 5,10-Methenyltetrahydrofolate 5-hydrolase(decyclizing), EC 3.5.4.9
   H2O + 5-10-Methenyltetrahydrofolate <-> H+ + 10-Formyltetrahydrofolate  (cytosol)
   Genes: NC_004307_2_686
   KEGG R01655; MetaNetX MNXR101748

3. 5,10-methylenetetrahydrofolate:NADP+ oxidoreductase, EC 1.5.1.5
   NADP + 5-10-Methylenetetrahydrofolate <-> NADPH + 5-10-Methenyltetrahydrofolate  (cytosol)
   Genes: NC_004307_2_686
   KEGG R01220; MetaNetX MNXR101749